Polyketide sugar unit biosynthesis - Acetobacter pasteurianus IFO 3283-01-42C
KEGG pathway apw00523
Organism: Acetobacter pasteurianus IFO 3283-01-42C (Prokaryotes > Bacteria > Alphaproteobacteria > Acetobacter)
Derived from the reference map by orthology, which does not show that the pathway is active here.
Class: Metabolism > Metabolism of terpenoids and polyketides

[dTDP-L-Rha biosynthesis, Glc-1P => dTDP-L-Rha (module M00793, complete in this genome)]
1) D-Glucose 1-phosphate => dTDP-glucose. dTTP + D-Glucose 1-phosphate <=> Diphosphate + dTDP-glucose (R02328, EC 2.7.7.24). Catalysed by glucose-1-phosphate thymidylyltransferase: APA42C_18070, APA42C_25910.
2) dTDP-glucose => dTDP-4-oxo-6-deoxy-D-glucose. dTDP-glucose <=> dTDP-4-oxo-6-deoxy-D-glucose + H2O (R06513, EC 4.2.1.46). Catalysed by dTDP-glucose 4,6-dehydratase: APA42C_18080, APA42C_25900.
3) dTDP-4-oxo-6-deoxy-D-glucose <=> dTDP-4-dehydro-beta-L-rhamnose (R06514, EC 5.1.3.13). Catalysed by dTDP-4-dehydrorhamnose 3,5-epimerase: APA42C_25920.
4) dTDP-4-dehydro-beta-L-rhamnose => dTDP-L-rhamnose. dTDP-L-rhamnose + NADP+ <=> dTDP-4-dehydro-beta-L-rhamnose + NADPH + H+ (R02777, EC 1.1.1.133). Catalysed by dTDP-4-dehydrorhamnose reductase: APA42C_25930.

[Compounds on the reference map, across all species]
D-Glucose 1-phosphate; dTDP-4-dehydro-beta-L-rhamnose; dTDP-glucose; dTDP-6-deoxy-beta-L-talose; dTDP-L-rhamnose; dTDP-4-amino-4,6-dideoxy-D-glucose; dTDP-D-glucuronate; dTDP-3,4-dioxo-2,6-dideoxy-D-glucose; dTDP-D-fucose; dTDP-4-dimethylamino-4,6-dideoxy-5-C-methyl-D-allose; dTDP-4-oxo-5-C-methyl-L-rhamnose; dTDP-4-amino-4,6-dideoxy-5-C-methyl-D-allose; dTDP-4-oxo-6-deoxy-D-glucose; dTDP-3-oxo-6-deoxy-D-glucose; dTDP-3-oxo-4,6-dideoxy-D-glucose; dTDP-3-amino-3,4,6-trideoxy-D-glucose; dTDP-D-desosamine; dTDP-6-deoxy-D-allose; dTDP-3-methyl-4-oxo-2,6-dideoxy-L-allose; dTDP-L-mycarose; Maltol; dTDP-L-megosamine; dTDP-L-olivose; dTDP-L-oleandrose; dTDP-4-oxo-2,6-dideoxy-D-glucose; dTDP-3-amino-3,6-dideoxy-D-glucose; dTDP-4-oxo-6-deoxy-D-allose; dTDP-4-oxo-2,6-dideoxy-L-mannose; dTDP-4-oxo-2,6-dideoxy-D-allose; dTDP-D-mycaminose; dTDP-3-amino-2,3,6-trideoxy-4-keto-D-glucose; dTDP-5-dimethyl-L-lyxose; dTDP-3-oxo-2,6-dideoxy-D-glucose; dTDP-2,6-dideoxy-D-kanosamine; dTDP-D-angolosamine; dTDP-4-oxo-2,3,6-trideoxy-D-glucose; dTDP-4-amino-2,3,4,6-tetradeoxy-D-glucose; dTDP-D-forosamine; dTDP-3-methyl-4-oxo-2,6-dideoxy-D-glucose; dTDP-3-amino-3,6-dideoxy-alpha-D-galactopyranose; dTDP-3-dimethylamino-3,6-dideoxy-alpha-D-galactopyranose; dTDP-3-dehydro-6-deoxy-alpha-D-galactopyranose; dTDP-3-acetamido-3,6-dideoxy-alpha-D-galactopyranose; dTDP-alpha-D-fucofuranose; dTDP-3-O-methyl-4-oxo-2,6-dideoxy-L-mannose; dTDP-3-N,N-dimethylamino-2,3,6-trideoxy-4-keto-D-glucose; dTDP-3-N,N-dimethylamino-4-oxo-2,3,6-trideoxy-L-allose; dTDP-4-hydroxyamino-4,6-dideoxy-alpha-D-glucose; dTDP-4-deoxy-4-thio-alpha-D-digitoxose; dTDP-3-O-methyl-beta-L-rhamnose; dTDP-4-oxo-alpha-D-xylose; dTDP-4-oxo-2-deoxy-alpha-D-pentos-2-ene; dTDP-4-oxo-2-deoxy-beta-L-xylose; dTDP-4-amino-2,4-dideoxy-beta-L-xylose; dTDP-4-methylamino-2,4-dideoxy-beta-L-xylose; dTDP-4-ethylamino-3-O-methyl-2,4-dideoxy-L-threo-pentopyranose; dTDP-3-methyl-4-oxo-alpha-D-ribopyranose; dTDP-madurosamine

[Modules complete in this genome]
* dTDP-L-Rha biosynthesis, Glc-1P => dTDP-L-Rha (M00793)

[Related pathways]
* Novobiocin biosynthesis; Amino sugar and nucleotide sugar metabolism; Streptomycin biosynthesis
